One subsystem of AGORA2 Salmonella enterica subsp enterica serovar Enteritidis str 648901 16 16, a genome-scale metabolic model of Salmonella enterica subsp enterica serovar Enteritidis str 648901 16 16, version 2.01: 21 reactions and 19 genes.

1. S-Adenosyl-L-methionine:zymosterol C-methyltransferase
   S-Adenosyl-L-methionine + zymosterol <=> S-Adenosyl-L-homocysteine + Fecosterol + H+  (cytosol)
   Genes: SEEE1616_RS36955 or WP_000816247.1

2. S-Adenosyl-L-methionine: Cycloartenol Methyltransferase
   S-Adenosyl-L-methionine + Cycloartenol <=> 24-Methylenecycloartanol + S-Adenosyl-L-homocysteine + H+  (cytosol)
   Genes: WP_000816247.1 or SEEE1616_RS36955

3. S-Adenosyl-L-methionine:cytochrome-c-L-lysine N6-methyltransferase
   Protein N6,N6-dimethyl-L-lysine + S-Adenosyl-L-methionine <=> Protein N6,N6,N6-trimethyl-L-lysine + S-Adenosyl-L-homocysteine  (cytosol)
   Genes: SEEE1616_RS42430

4. S-Adenosyl-L-methionine:calmodulin-L-lysine N6-methyltransferase
   S-Adenosyl-L-methionine + Calmodulin L-lysine <=> S-Adenosyl-L-homocysteine + Calmodulin N6-methyl-L-lysine + H+  (cytosol)
   Genes: SEEE1616_RS42430

5. S-adenosyl-L-methionine:16-methoxy-2,3-dihydro-3-hydroxytabersonine N-methyltransferase
   16-Methoxy-2,3-dihydro-3-hydroxytabersonine + S-Adenosyl-L-methionine <=> S-Adenosyl-L-homocysteine + Deacetoxyvindoline + H+  (cytosol)
   Genes: SEEE1616_RS35055 or WP_000805487.1

6. S-Adenosyl-L-methionine:5,7,4-trihydroxyflavone 4-O-methyltransferase
   S-Adenosyl-L-methionine + Apigenin <=> Acacetin + S-Adenosyl-L-homocysteine + H+  (cytosol)
   Genes: WP_000098879.1 or SEEE1616_RS26960

7. hydroxycinnamoyl-CoA:anthocyanidin 3,5-diglucoside 5-O-glucoside-6-O-hydroxycinnamoyltransferase
   Caffeoyl-CoA + Pelargonidin 3,5-di-beta-D-glucoside <=> CoA + H+ + Pelargonidin 3-glucoside 5-caffeoylglucoside  (cytosol)
   Genes: SEEE1616_RS42875

8. hydroxycinnamoyl-CoA:anthocyanidin 3,5-diglucoside 5-O-glucoside-6-O-hydroxycinnamoyltransferase
   Caffeoyl-CoA + Delphinidin 3,5-diglucoside <=> CoA + Delphinidin 3-glucoside 5-caffoyl-glucoside + H+  (cytosol)
   Genes: SEEE1616_RS42875

9. hydroxycinnamoyl-CoA:anthocyanidin 3,5-diglucoside 5-O-glucoside-6-O-hydroxycinnamoyltransferase
   4-coumaroyl-CoA(4-) + Pelargonidin 3,5-di-beta-D-glucoside <=> Pelargonidin 3-O-beta-D-glucoside 5-O-(6-coumaroyl-beta-D-glucoside) + CoA  (cytosol)
   Genes: SEEE1616_RS42875

10. hydroxycinnamoyl-CoA:anthocyanidin 3,5-diglucoside 5-O-glucoside-6-O-hydroxycinnamoyltransferase
   4-coumaroyl-CoA(4-) + Delphinidin 3,5-diglucoside <=> Delphinidin 3-O-beta-D-glucoside 5-O-(6-coumaroyl-beta-D-glucoside) + CoA  (cytosol)
   Genes: SEEE1616_RS42875

11. hydroxycinnamoyl-CoA:anthocyanidin 3,5-diglucoside 5-O-glucoside-6-O-hydroxycinnamoyltransferase
   Caffeoyl-CoA + Cyanin <=> Cyanidin 3-glucoside 5-caffeoylglucoside + CoA + H+  (cytosol)
   Genes: SEEE1616_RS42875

12. hydroxycinnamoyl-CoA:anthocyanidin 3,5-diglucoside 5-O-glucoside-6-O-hydroxycinnamoyltransferase
   4-coumaroyl-CoA(4-) + Cyanin <=> Cyanidin 3-O-beta-D-glucoside 5-O-(6-coumaroyl-beta-D-glucoside) + CoA  (cytosol)
   Genes: SEEE1616_RS42875

13. 4-Methylumbelliferyl-acetate acylhydrolase
   4-Methylumbelliferyl acetate + H2O <=> Acetate + H+ + Hymecromone  (cytosol)
   Genes: SEEE1616_RS31810 or WP_000801777.1

14. Malonyl-CoA:anthranilate N-malonyltransferase
   anthranilate + Malonyl-CoA <=> CoA + N-Malonylanthranilate  (cytosol)
   Genes: SEEE1616_RS35210 or WP_001186670.1

15. (R)-mandelate:NAD+ 2-oxidoreductase
   NAD+ + (R)-Mandelate <=> Benzoylformate + H+ + NADH  (cytosol)
   Genes: SEEE1616_RS33490 or WP_001289141.1 or WP_000799940.1

16. RCH2NH2:oxygen oxidoreductase(deaminating)(flavin-containing)
   H2O + H+ + O2 + RCH2NH2 => Aldehyde + Hydrogen peroxide + Ammonium  (cytosol)
   Genes: WP_001094307.1

17. quercetin:oxygen 2,3-oxidoreductase (decyclizing)
   O2 + Quercetin <=> 2-Protocatechoylphloroglucinolcarboxylate + carbon monoxide  (cytosol)
   Genes: WP_000639789.1

18. (R)-(+)-Citronellal:NAD+ Oxidoreductase
   H2O + NAD+ + (R)-(+)-Citronellal <=> Citronellate + 2 H+ + NADH  (cytosol)
   Genes: WP_001289141.1 or WP_000799940.1 or SEEE1616_RS33490

19. (S)-(-)-Citronellal:NAD+ Oxidoreductase
   H2O + NAD+ + (S)-3,7-Dimethyloct-6-enal <=> Citronellate + 2 H+ + NADH  (cytosol)
   Genes: WP_001289141.1 or WP_000799940.1 or SEEE1616_RS33490

20. violaxanthin-neoxanthin isomerase (epoxide-opening)
   Violaxanthin <=> Neoxanthin  (cytosol)
   Genes: SEEE1616_RS28470 or SEEE1616_RS41225

21. violaxanthin-neoxanthin isomerase (epoxide-opening)
   9-cis-Neoxanthin <=> 9-cis-Violaxanthin  (cytosol)
   Genes: SEEE1616_RS28470 or SEEE1616_RS41225

Genes: SEEE1616_RS36955, WP_000816247.1, SEEE1616_RS42430, SEEE1616_RS42875, SEEE1616_RS31810, WP_000801777.1, SEEE1616_RS35210, WP_001186670.1, SEEE1616_RS35055, WP_000805487.1, SEEE1616_RS33490, WP_001289141.1, WP_000799940.1, WP_001094307.1, WP_000639789.1, WP_000098879.1, SEEE1616_RS26960, SEEE1616_RS28470, SEEE1616_RS41225

Subsystem: Flavonoid, isoflavonoid, and polyphenol metabolism